KBase model GCF_000009745.1: Sulfur metabolism
Organism: Vibrio vulnificus YJ016
4 reactions and 4 genes.
The model file names no subsystems; reactions are grouped by the subsystem or pathway that their identifiers have in BiGG, VMH, KEGG or MetaCyc, so a group may be only a fragment of its pathway.

1. AMP,sulfite:thioredoxin-disulfide oxidoreductase(adenosine-5'-phosphosulfate-forming) (rxn05256_c0), EC 1.8.4.10
   APS + trdrd → AMP + H+ + Sulfite + trdox  (cytosol)
   Genes: BJE04_RS14275
   KEGG R07176

2. thiosulfate:cyanide sulfurtranserase (rxn01416_c0), EC 2.8.1.1
   HCN + H2S2O3 ⇌ H+ + Sulfite + Thiocyanate  (cytosol)
   Genes: BJE04_RS00860
   KEGG R01931

3. hydrogen-sulfide:NADP+ oxidoreductase (rxn00623_c0), EC 1.8.1.2, 1.8.2.2
   3 H2O + 3 NADP + H2S ⇌ 3 NADPH + 3 H+ + Sulfite  (cytosol)
   Genes: BJE04_RS14280 and BJE04_RS14285
   KEGG R00858

4. adenosine 3',5'-bisphosphate,sulfite:oxidized-thioredoxin oxidoreductase (3'-phosphoadenosine-5'-phosphosulfate -forming) (rxn05239_c0), EC 1.8.4.8
   3-phosphoadenylylsulfate + trdrd → Adenosine 3-5-bisphosphate + H+ + Sulfite + trdox  (cytosol)
   Genes: BJE04_RS14275
   KEGG R02021

Genes: BJE04_RS14275, BJE04_RS00860, BJE04_RS14280, BJE04_RS14285